Glutathione metabolism in Companilactobacillus alimentarius
Subsystem of Lactobacillus alimentarius DSM 20249 (Tjmoutinho/Lactobacillus), a genome-scale metabolic model of Companilactobacillus alimentarius. It holds 4 reactions and 4 genes.
The model file names no subsystems; reactions are grouped by the subsystem or pathway that their identifiers have in BiGG, VMH, KEGG or MetaCyc, so a group may be only a fragment of its pathway.

1. L-cysteinylglycine dipeptidase (rxn00650_c), EC 3.4.11.1, 3.4.11.2, 3.4.11.23
   H2O + Cys-Gly ⇌ Glycine + L-Cysteine  (cytosol)
   Genes: 1423720_._3_._peg_._1765 or 1423720_._3_._peg_._880

2. glutathione gamma-glutamylaminopeptidase (rxn00350_c), EC 2.3.2.2, 3.4.19.13
   L-Glutamate + Cys-Gly → H2O + GSH  (cytosol)

3. Glutathione:hydrogen-peroxide oxidoreductase (rxn00205_c), EC 1.11.1.9
   H2O2 + 2 GSH → 2 H2O + Oxidized glutathione  (cytosol)
   Genes: 1423720_._3_._peg_._38 or 1423720_._3_._peg_._38

4. Thiosulfate:thiol sulfurtransferase (rxn06060_c), EC 2.8.1.3
   2 GSH + H2S2O3 ⇌ H+ + Sulfite + Oxidized glutathione + H2S  (cytosol)
   Genes: 1423720_._3_._peg_._1662